Reactions with no subsystem in Staphylococcus aureus M1322
Subsystem of AGORA2 Staphylococcus aureus M1322, a genome-scale metabolic model of Staphylococcus aureus M1322, version 2.01. It holds 13 reactions and 19 genes.

reaction | equation | compartment | EC | gene rule | PMID
ATP synthase (four protons for one ATP) | ADP [cytosol] + 4 H+ [extracellular space] + phosphate [cytosol] → ATP [cytosol] + H2O [cytosol] + 3 H+ [cytosol] | several | 3.6.3.14 | U7U_RS10055 and U7U_RS10070 and U7U_RS10075 and U7U_RS10065 and unknown gene and U7U_RS10060 and unknown genes | -
cytochrome oxidase bd (ubiquinol-8: 2 protons) | 2 H+ [cytosol] + 0.5 O2 [cytosol] + Ubiquinol-8 [cytosol] → H2O [cytosol] + 2 H+ [extracellular space] + Ubiquinone-8 [cytosol] | several | 1.10.3.14 | 1158488.3.166.peg or 1158488.3.167.peg | -
hydrogenase (ubiquinone-8: 2 protons) | Hydrogen [cytosol] + 2 H+ [cytosol] + Ubiquinone-8 [cytosol] → 2 H+ [extracellular space] + Ubiquinol-8 [cytosol] | several | 1.12.99.6 | unknown genes and U7U_RS04830 and unknown genes | -
NADH dehydrogenase (ubiquinone-8 ) | H+ + NADH + Ubiquinone-8 → NAD+ + Ubiquinol-8 | cytosol | 1.6.5.3 | (U7U_RS04120 or U7U_RS04105) or U7U_RS15105 | -
Nitrate reductase (Ubiquinol-8) | 2 H+ [cytosol] + Nitrate [cytosol] + Ubiquinol-8 [cytosol] → H2O [cytosol] + 2 H+ [extracellular space] + Nitrite [cytosol] + Ubiquinone-8 [cytosol] | several | 1.7.99.4 | 1158488.3.1484_3.peg or 1158488.3.1485_4.peg or 1158488.3.1486_2.peg or 1158488.3.1487_1.peg | -
Cytochrome oxidase, proton pump (Menaquinol) | 4 H+ [cytosol] + Menaquinol 8 [cytosol] + 0.5 O2 [cytosol] → H2O [cytosol] + 4 H+ [extracellular space] + Menaquinone 8 [cytosol] | several | 1.10.3.12 | 1158488.3.138_10.peg or 1158488.3.139_9.peg or 1158488.3.140_11.peg or 1158488.3.141_12.peg | -
NADH dehydrogenase (menaquinone-8 & 0 protons) | H+ + Menaquinone 8 + NADH → Menaquinol 8 + NAD+ | cytosol | 1.6.5.3 | (U7U_RS04120 or U7U_RS04105) or U7U_RS15105 | -
cytochrome oxidase bd (menaquinol-8: 2 protons) | 2 H+ [cytosol] + Menaquinol 8 [cytosol] + 0.5 O2 [cytosol] → H2O [cytosol] + 2 H+ [extracellular space] + Menaquinone 8 [cytosol] | several | 1.10.3.12 | 1158488.3.166.peg or 1158488.3.167.peg | -
bio1 | 0.0079397 10-Formyltetrahydrofolate + 0.0079397 2-Demethylmenaquinone 8 + 0.0079397 5-Methyltetrahydrofolate + 0.0079397 acyl carrier protein + 0.0018061 Peptidoglycan polymer (n subunits) + 0.0079397 Adenosylcobalamin + 0.0018061 Anteisoheptadecanoyllipoteichoic acid (n=24), linked, unsubstituted + 0.0018061 Anteisoheptadecanoyllipoteichoic acid (n=24), linked, N-acetyl-D-glucosamine + 0.0018061 Anteisoheptadecanoyllipoteichoic acid (n=24), linked, D-alanine substituted + 0.0018061 Anteisoheptadecanoyllipoteichoic acid (n=24), linked, glucose substituted + 0.26756 L-alanine + 0.0079397 S-Adenosyl-L-methionine + 0.1934 L-arginine + 0.14833 L-asparagine + 0.14833 L-aspartate + 41.2914 ATP + 0.0079397 calcium(2+) + 0.0079397 Chloride + 0.0085871 cardiolipin (tetraoctadecanoyl, n-C18:0) + 0.0085871 cardiolipin (14-methyl-hexadecanoyl, anteiso-C17) + 0.0085871 cardiolipin (15-methyl-hexadecanoyl, iso-C17) + 0.0079397 CoA + 0.0079397 Co2+ + 0.026124 CTP + 0.0079397 Cu2+ + 0.056954 L-cysteine + 0.018035 dATP + 0.0088429 dCTP + 0.0088429 dGTP + DNA replication + 0.018035 dTTP + 0.0079397 FAD + 0.0079397 Fe2+ + 0.0079397 Fe3+ + 0.261 L-glutamine + 0.261 L-glutamate + 0.40933 Glycine + 0.0018061 glycerol teichoic acid (n=45), linked, unsubstituted + 0.0018061 glycerol teichoic acid (n=45), linked, D-ala substituted + 0.0018061 glycerol teichoic acid (n=45), linked, glucose substituted + 0.0079397 Reduced glutathione + 0.042403 GTP + 41.257 H+ + 0.081948 L-histidine + 0.0018061 Isoheptadecanoyllipoteichoic acid (n=24), linked, unsubstituted + 0.0018061 Isoheptadecanoyllipoteichoic acid (n=24), linked, N-acetyl-D-glucosamine + 0.0018061 Isoheptadecanoyllipoteichoic acid (n=24), linked, D-alanine substituted + 0.0018061 Isoheptadecanoyllipoteichoic acid (n=24), linked, glucose substituted + 0.27043 L-isoleucine + 0.0079397 potassium + 0.34746 L-leucine + 0.3237 L-lysine + 0.1135 L-methionine + 0.0079397 magnesium + 0.0079397 Mn2+ + 0.0079397 Menaquinone 8 + 0.0079397 NAD+ + 0.0079397 NADP+ + 0.0085871 phosphatidylethanolamine (dioctadecanoyl, n-C18:0) + 0.0085871 Phosphatidylethanolamine (14-methyl-hexadecanoyl, anteiso-C17) + 0.0085871 Phosphatidylethanolamine (15-methyl-hexadecanoyl, iso-C17) + 0.0085871 Phosphatidylglycerol (dioctadecanoyl, n-C18:0) + 0.0085871 Phosphatidylglycerol (14-methyl-hexadecanoyl, anteiso-C17) + 0.0085871 Phosphatidylglycerol (15-methyl-hexadecanoyl, iso-C17) + 0.17619 L-phenylalanine + 0.0079397 Protoheme + 0.16103 L-proline + Protein biosynthesis + 0.0079397 Putrescine + 0.0079397 Pyridoxal 5-phosphate + 0.0079397 Ubiquinone-8 + 0.0079397 Riboflavin + RNA transcription + 0.21675 L-serine + 0.0079397 Siroheme + 0.0079397 sulfate + 0.0079397 Spermidine + 0.0018061 Stearoyllipoteichoic acid (n=24), linked, unsubstituted + 0.0018061 Stearoyllipoteichoic acid (n=24), linked, N-acetyl-D-glucosamine + 0.0018061 Stearoyllipoteichoic acid (n=24), linked, D-alanine substituted + 0.0018061 Stearoyllipoteichoic acid (n=24), linked, glucose substituted + 0.0018061 minor teichoic acid (acetylgalactosamine glucose phosphate, n=30) + 0.001806 teichuronic acid (GlcA + GalNac, 45 repeating unit) + 0.0079397 5,6,7,8-Tetrahydrofolate + 0.0079397 Thiamine diphosphate + 0.18684 L-threonine + 0.054496 L-tryptophan + 0.11104 L-tyrosine + 0.0018061 Undecaprenyl diphosphate + 0.001806 UDP-D-glucuronate + 0.028225 UTP + 0.30772 L-valine + 0.0079397 Zinc → 0.0072242 Peptidoglycan polymer (n-1 subunits) + 41.257 ADP + 0.0079397 apoprotein + Produced biomass + 0.0079397 Cobinamide + 0.0079397 5,6-Dimethylbenzimidazole + 45.354 H2O + 41.2491 phosphate + 0.1849 Diphosphate | cytosol | - | - | -
Nitrate reductase (Menaquinol-8) | 2 H+ [cytosol] + Menaquinol 8 [cytosol] + Nitrate [cytosol] → H2O [cytosol] + 2 H+ [extracellular space] + Menaquinone 8 [cytosol] + Nitrite [cytosol] | several | 1.7.99.4 | 1158488.3.1484_3.peg or 1158488.3.1485_4.peg or 1158488.3.1486_2.peg or 1158488.3.1487_1.peg | -
Trimethylamine N-oxide reductase (menaquinol 8) | H+ + Menaquinol 8 + Trimethylamine N-oxide → H2O + Menaquinone 8 + trimethylamine | cytosol | 1.6.6.9 | - | -
NADH dehydrogenase (demethylmenaquinone-8 & 0 protons) | 2-Demethylmenaquinone 8 + H+ + NADH → 2-Demethylmenaquinol 8 + NAD+ | cytosol | 1.6.5.3 | (U7U_RS04120 or U7U_RS04105) or U7U_RS15105 | -
Trimethylamine N-oxide reductase (demethylmenaquinol 8) | 2-Demethylmenaquinol 8 + H+ + Trimethylamine N-oxide → 2-Demethylmenaquinone 8 + H2O + trimethylamine | cytosol | 1.6.6.9 | - | -

Genes: U7U_RS10055, U7U_RS10070, U7U_RS10075, U7U_RS10065, U7U_RS10060, 1158488.3.138_10.peg, 1158488.3.139_9.peg, 1158488.3.140_11.peg, 1158488.3.141_12.peg, 1158488.3.166.peg, 1158488.3.167.peg, U7U_RS04830, U7U_RS04120, U7U_RS04105, U7U_RS15105, 1158488.3.1484_3.peg, 1158488.3.1485_4.peg, 1158488.3.1486_2.peg, 1158488.3.1487_1.peg